Pentose and glucuronate interconversions in Bacillus cereus AH1134
Subsystem of AGORA2 Bacillus cereus AH1134, a genome-scale metabolic model of Bacillus cereus AH1134, version 2.01. It holds 14 reactions and 29 genes.

reaction | equation | compartment | EC | gene rule | PMID
ABTOXy: L-arabinitol:NADP oxidoreductase | L-arabinitol + NADP+ <-> L-arabinose + H+ + NADPH | cytosol | 1.1.1.21 | BCAH1134_RS13590 or BCAH1134_RS24855 or BCAH1134_RS19035 | -
ARAI: L-arabinose isomerase | L-arabinose <-> L-Ribulose | cytosol | 5.3.1.4 | BCAH1134_RS21925 or BCAH1134_RS29090 | -
DDGLK: 2-dehydro-3-deoxygluconokinase | 2-Dehydro-3-deoxy-D-gluconate + ATP -> 2-Dehydro-3-deoxy-D-gluconate 6-phosphate + ADP + H+ | cytosol | 2.7.1.178, 2.7.1.45 | BCAH1134_RS02175 | -
DRIBI: D ribose aldose ketose isomerase | D-ribose <-> D-ribulose | cytosol | - | BCAH1134_RS04670 | -
GDPGE: GDP-L-gulose-epimerase | GDP-L-gulose <-> GDP-L-galactose | cytosol | - | BCAH1134_RS14430 | -
GDPGALP: GDP-L-galactose phosphorylase | phosphate + GDP-L-galactose <-> D-galactopyranose 1-phosphate + GDP + H+ | cytosol | - | WP_000439316.1 | -
GLACOR: L-Galactono-1,4-lactone:oxygen 3-oxidoreductase | L-Galactono-1,4-lactone + O2 <-> L-ascorbate + Hydrogen peroxide + H+ | cytosol | - | WP_001228104.1 or WP_000860361.1 | -
GLHAH: D-Galactono-1,4-lactone hydroxyacylhydrolase | gamma-D-Galactonolactone + H2O <-> D-Galactonate + H+ | cytosol | - | WP_001254070.1 | -
GLRNTPT: ATP:D-galacturonate 1-phosphotransferase | ATP + D-Galacturonate <-> ADP + D-Galacturonate 1-phosphate | cytosol | - | WP_001080551.1 or WP_000537078.1 or BCAH1134_RS09420 or BCAH1134_RS09730 or WP_000106121.1 | -
RB5PE: L-ribulose-5-phosphate 3-epimerase | L-Ribulose 5-phosphate <-> L-Xylulose 5-phosphate | cytosol | 5.1.3.22, 5.-.-.- | 405533.4.3547_38.peg | -
UCPGPT: UDP galactose:undecaprenyl-phosphate galactose phosphotransferase | Undecaprenyl phosphate + UDP-D-galactose(2-) <-> alpha-D-Galactosyl-diphosphoundecaprenol + UMP | cytosol | - | BCAH1134_RS17220 or BCAH1134_RS14480 | -
UDPAGANTE: UDP-N-acetyl-D-glucosaminuronate 4-epimerase | UDP-N-acetyl-D-glucosaminouronate <-> UDP-N-acetyl-D-galactosaminuronic acid | cytosol | - | BCAH1134_RS14430 | -
UDPGDr: UDPglucoseNAD+ oxidoreductase | H2O + 2 NAD+ + UDPglucose <-> 3 H+ + 2 NADH + UDP-D-glucuronate | cytosol | 1.1.1.22 | BCAH1134_RS00850 or BCAH1134_RS14115 or BCAH1134_RS29245 or WP_000704919.1 or BCAH1134_RS14435 or WP_000686564.1 or WP_000180399.1 | -
XYLI1: xylose isomerase | aldehydo-D-xylose <-> D-xylulose | cytosol | 5.3.1.5 | BCAH1134_RS12735 or WP_000103659.1 | -